AGORA2 Escherichia coli KTE219: Aminobenzoate degradation
Organism: Escherichia coli KTE219
4 reactions and 6 genes.

reaction | equation | compartment | EC | gene rule | PMID
4 hydroxybenzoate carboxy lyase phenol forming | 4-hydroxybenzoate + proton ⇌ Carbon dioxide + Phenol | cytosol | - | A17C_RS02730 | -
4-Nitrophenyl phosphate phosphohydrolase | 4-nitrophenyl phosphate(2-) + Water → proton + hydrogenphosphate + 4-Hydroxynitrobenzene, p-Nitrophenol | cytosol | 3.1.3.1, 3.1.3.2, 3.1.3.41 | (WP_001538365.1 or A17C_RS22475) or WP_000114251.1 | -
ATP:anthranilate N-adenylyltransferase | anthranilate + ATP ⇌ N-Adenylylanthranilate + Diphosphate | cytosol | - | A17C_RS00625 | -
Acylamide aminohydrolase | Benzamide + Water → benzoate + Ammonium | cytosol | 3.5.1.4 | A17C_RS23220 | -